Lysine degradation in Lactococcus lactis subsp. lactis (strain CV56)
Subsystem of Path2Models BMID000000142706, a genome-scale metabolic model of Lactococcus lactis subsp. lactis (strain CV56). It holds 1 reaction and 2 genes.
The model assigns no subsystems; reactions are grouped by the KEGG pathway of their KEGG reaction, so a group may be only a fragment of its pathway. Arrows are two-way because the pipeline did not curate directions.

1. Acetyl-CoA:acetyl-CoA C-acetyltransferase (MNXR341_i), EC 2.3.1.16, 2.3.1.9
   CoA + acetoacetyl-CoA(4-) <-> 2 acetyl-CoA(4-)  (intracellular)
   Genes: CVCAS_1479 or CVCAS_1716